Model Exported from COBRA Toolbox (CarolinSchulte/bacteroid-metabolism): Other
Organism: an organism or community that the file does not name
11 reactions and 16 genes.

- 2 H2O2 -> 2 H2O + O2 in the cytosol_0. catalase (EC 1.11.1.6), encoded by RL_RS10495 or RL_RS34740. KatG detected in bacteroid proteome
- NAD + NADPH <-> NADH + NADP in the cytosol_0. NADPH-NAD-transhydrogenase (EC 1.6.1.1), encoded by (RL_RS21330 and RL_RS21325 and RL_RS21320) or RL_RS10725 or (RL_RS25375 and RL_RS25380).
- H+ + H2CO3 <-> H2O + CO2 in the cytosol_0. Carbonic acid hydro-lyase (EC 4.2.1.1), encoded by RL_RS24275. CynT detected in bacteroid proteome
- H2O + NAD + Acetaldehyde -> NADH + Acetate + 2 H+ in the cytosol_0. Acetaldehyde:NAD+ oxidoreductase (EC 1.2.1.3), encoded by RL_RS28630. Gene essential for bacteroids according to Wheatley et al. 2020; RL_RS30640 and RL_RS30535 annotated with the same function, but not essential according to gene essentiality data
- ATP + Acetate + H+ -> PPi + Acetyl adenylate in the cytosol_0. acetyl-CoA ligase - reaction 1 (EC 6.2.1.1), encoded by RL_RS27985 or RL_RS25385 or RL_RS04025. acsA3 4-fold up-regulated in bacteroids
- CoA + Acetyl adenylate <-> AMP + Acetyl-CoA + H+ in the cytosol_0. acetyl-CoA ligase - reaction 2 (EC 6.2.1.1), encoded by RL_RS27985 or RL_RS25385 or RL_RS04025. acsA3 4-fold up-regulated in bacteroids
- ATP + CoA + Acetate -> PPi + AMP + Acetyl-CoA in the cytosol_0. acetyl-CoA synthetase (EC 6.2.1.1), encoded by RL_RS27985 or RL_RS25385 or RL_RS04025. acsA3 4-fold up-regulated in transcriptome
- H2O + (R)-S-Lactoylglutathione -> GSH + H+ + D-Lactate in the cytosol_0. S-(2-Hydroxyacyl)glutathione hydrolase (EC 3.1.2.6), encoded by RL_RS22380. GloB detected in bacteroid proteome
- (R)-S-Lactoylglutathione <-> GSH + 2-Oxopropanal in the cytosol_0. S-lactoylglutathione-methylglyoxal lyase isomerizing (EC 4.4.1.5), encoded by RL_RS10915. Detected in bacteroid proteome
- 2 Cytochrome c3+ + D-Lactate <-> Pyruvate + 2 H+ + 2 Cytochrome c2+ in the cytosol_0. (R)-Lactate:ferricytochrome-c 2-oxidoreductase (EC 1.1.2.4), encoded by RL_RS04995. Gene essential for growth on minimal media according to Wheatley et al. 2017
- H2O + ATP -> ADP + Phosphate + H+ in the cytosol_0. non-growth associated maintenance reaction (EC 3.6.1.15), no gene assigned.